HOP62 (SysBioChalmers/EnzymeConstrained_humanModels): Beta oxidation of poly-unsaturated fatty acids (mitochondrial)
Organism: Homo sapiens
22 reactions and 11 genes.

reaction | equation | compartment | EC | gene rule | PMID
HMR_1174 | 3-oxo-10(R)-hydroxy-octadeca-(6E,8E,12Z)-trienoate + CoA -> 8(R)-hydroxy-hexadeca-(4E,6E,10Z)-trienoate + acetyl-CoA | mitochondria | 2.3.1.16, 1.1.1.211 | HADHA and HADHB and ACAA2 | 11356170
HMR_1175 | 8(R)-hydroxy-hexadeca-(4E,6E,10Z)-trienoate + O2 -> 8(R)-hydroxy-hexadeca-(2E,4E,6E,10Z)-tetraenoate + H2O2 | mitochondria | 1.3.3.6 | ACOX3 or ACOX1 | 11356170
HMR_1176 | 8(R)-hydroxy-hexadeca-(2E,4E,6E,10Z)-tetraenoate + H+ + NADPH -> 8(R)-hydroxy-hexadeca-(2E,6E,10Z)-trienoate + NADP+ | mitochondria | 1.3.1.34 | DECR1 or DECR2 | 11356170
HMR_1177 | 8(R)-hydroxy-hexadeca-(2E,6E,10Z)-trienoate + H2O -> 3(S),8(R)-dihydroxy-(6E,10Z)-hexadecadienoate | mitochondria | 4.2.1.17 | HADHA and EHHADH and ECHS1 | 11356170
HMR_1178 | 3(S),8(R)-dihydroxy-(6E,10Z)-hexadecadienoate + NAD+ -> 3-oxo-8(R)-hydroxy-hexadeca-(6E,10Z)-dienoate + H+ + NADH | mitochondria | 1.1.1.35, 1.1.1.211 | HSD17B10 and HADHA and HADH | 11356170
HMR_1179 | 3-oxo-8(R)-hydroxy-hexadeca-(6E,10Z)-dienoate + CoA -> 6(R)-hydroxy-tetradeca-(4E,8Z)-dienoate + acetyl-CoA | mitochondria | 2.3.1.16, 1.1.1.211 | HADHA and HADHB and ACAA2 | 11356170
HMR_1180 | 6(R)-hydroxy-tetradeca-(4E,8Z)-dienoate + O2 -> 6(R)-hydroxy-tetradeca-(2E,4E,8Z)-trienoate + H2O2 | mitochondria | 1.3.3.6 | ACOX3 or ACOX1 | 11356170
HMR_1181 | 6(R)-hydroxy-tetradeca-(2E,4E,8Z)-trienoate + H+ + NADPH <-> 6(R)-hydroxy-tetradeca-(2E,8Z)-dienoate + NADP+ | mitochondria | 1.3.1.34 | DECR1 or DECR2 | 11356170
HMR_1182 | 6(R)-hydroxy-tetradeca-(2E,8Z)-dienoate + H2O -> 3(S),6(R)-dihydroxy-tetradec-(8Z)-enoate | mitochondria | 4.2.1.17 | HADHA and EHHADH and ECHS1 | 11356170
HMR_1183 | 3(S),6(R)-dihydroxy-tetradec-(8Z)-enoate + NAD+ -> 3-oxo-6(R)-hydroxy-tetradec-8-cis-enoate + H+ + NADH | mitochondria | 1.1.1.35, 1.1.1.211 | HSD17B10 and HADHA and HADH | 11356170
HMR_1184 | 3-oxo-6(R)-hydroxy-tetradec-8-cis-enoate + CoA -> 4(R)-hydroxy-dodec-(6Z)-enoate + acetyl-CoA | mitochondria | 2.3.1.16, 1.1.1.211 | HADHA and HADHB and ACAA2 | 11356170
HMR_1221 | 3-oxo-8(S)-hydroxy-hexadeca-(6E,10Z)-dienoate + CoA <-> 6(S)-hydroxy-tetradeca-(4E,8Z)-dienoate + acetyl-CoA | mitochondria | 2.3.1.16, 1.1.1.211 | HADHA and HADHB and ACAA2 | 11356170
HMR_1223 | 6(S)-hydroxy-tetradeca-(4E,8Z)-dienoate + O2 -> 6(S)-hydroxy-tetradeca-(2E,4E,8Z)-trienoate + H2O2 | mitochondria | 1.3.3.6 | ACOX3 or ACOX1 | 11356170
HMR_1222 | 6(S)-hydroxy-tetradeca-(2E,4E,8Z)-trienoate + H+ + NADPH <-> 6(S)-hydroxy-tetradeca-(2E,8Z)-dienoate + NADP+ | mitochondria | 1.3.1.34 | DECR1 or DECR2 | 11356170
HMR_1224 | 6(S)-hydroxy-tetradeca-(2E,8Z)-dienoate + H2O -> 3(S),6(S)-dihydroxy-tetradec-(8Z)-enoate | mitochondria | 4.2.1.17 | HADHA and EHHADH and ECHS1 | 11356170
HMR_1225 | 3(S),6(S)-dihydroxy-tetradec-(8Z)-enoate + NAD+ -> 3-oxo-6(S)-hydroxy-tetradec-(8Z)-enoate + H+ + NADH | mitochondria | 1.1.1.35, 1.1.1.211 | HSD17B10 and HADHA and HADH | 11356170
HMR_1226 | 3-oxo-6(S)-hydroxy-tetradec-(8Z)-enoate + CoA -> 4(S)-hydroxy-dodec-(6Z)-enoate + acetyl-CoA | mitochondria | 2.3.1.16, 1.1.1.211 | HADHA and HADHB and ACAA2 | 11356170
HMR_1216 | 3-oxo-10(S)-hydroxy-octadeca-(6E,8E,12Z)-trienoate + CoA -> 8(S)-hydroxy-hexadeca-(4E,6E,10Z)-trienoate + acetyl-CoA | mitochondria | 2.3.1.16, 1.1.1.211 | HADHA and HADHB and ACAA2 | 11356170
HMR_1217 | 8(S)-hydroxy-hexadeca-(4E,6E,10Z)-trienoate + O2 -> 8(S)-hydroxy-hexadeca-(2E,4E,6E,10Z)-tetraenoate + H2O2 | mitochondria | 1.3.3.6 | ACOX3 or ACOX1 | 11356170
HMR_1218 | 8(S)-hydroxy-hexadeca-(2E,4E,6E,10Z)-tetraenoate + H+ + NADPH -> 8(S)-hydroxy-hexadeca-(2E,6E,10Z)-trienoate + NADP+ | mitochondria | 1.3.1.34 | DECR1 or DECR2 | 11356170
HMR_1219 | 3(S),8(S)-dihydroxy-(6E,10Z)-hexadecadienoate <-> 8(S)-hydroxy-hexadeca-(2E,6E,10Z)-trienoate + H2O | mitochondria | 4.2.1.17 | HADHA and EHHADH and ECHS1 | 11356170
HMR_1220 | 3(S),8(S)-dihydroxy-(6E,10Z)-hexadecadienoate + NAD+ <-> 3-oxo-8(S)-hydroxy-hexadeca-(6E,10Z)-dienoate + H+ + NADH | mitochondria | 1.1.1.35, 1.1.1.211 | HSD17B10 and HADHA and HADH | 11356170